Published model AraGEM: Limonene and pinene degradation
Organism: Arabidopsis thaliana
11 reactions and 86 genes.
The model file names no subsystems; reactions are grouped by the subsystem or pathway that their identifiers have in BiGG, VMH, KEGG or MetaCyc, so a group may be only a fragment of its pathway.

- H2O_c + NAD+ + Perillyl aldehyde -> H+_c + NADH + Perillic acid in the cytosol. aldehyde dehydrogenase, mitochondrial (ALDH3), encoded by ALDH2B7 or ALDH7B4 or ALDH2B4 or ALDH3I1.
- H+_c + Oxygen_c + alpha-Pinene -> H2O_c + Pinocarveol in the cytosol. cytochrome P450, putative, encoded by CYP78A8 or CYP86A4 or CYP77B1 or CYP71A18 or CYP71B28 or CYP71B29 or CYP78A5 or CYP71A12 or CYP71A13 or LYC or CYP90D1 or CYP71B16 or CYP71B17 or CYP71B19 or CYP71B21 or CYP71B22 or CYP71B23 or CYP71B3 or CYP71B24 or CYP71B25 or CYP71B4 or CYP71B26 or CYP71B34 or CYP71B35 or CYP71B36 or PAD3 or BR6OX2 or CYP71B38 or BT2 or CYP76G1 or CYP71B5 or CYP71B30P or CYP71B31 or CYP94D2 or DES-1-LIKE or CYP71A19 or CYP71A20 or CYP705A2 or CYP705A3 or CYP82C4 or FAH1 or ROT3 or CYP81H1 or CYP81D5 or CYP81D4 or CYP81D3 or CYP81D2 or CYP81D8 or CYP81F3 or CYP81F4 or CYP91A2 or CYP84A4 or CYP77A9 or CYP77A4 or CPD or CYP78A7 or CYP86B1 or CYP71A15 or CYP71A14 or CYP71B11 or CYP71B12 or CYP71B13 or CYP71B14 or CYP81D1 or BR6OX1 or CYP71A16 or CYP96A4 or LUT2 or CYP81F2 or CYP71B10 or CYP86A1.
- H2O_c + cis-2-Methyl-5-isopropylhexa-2,5-dienoyl-CoA -> 3-Hydroxy-2,6-dimethyl-5-methylene-heptanoyl-CoA in the cytosol. enoyl-CoA hydratase/isomerase family protein, encoded by MFP2 or ECHIA or AT4G16800 or AIM1.
- 3-Hydroxy-2,6-dimethyl-5-methylene-heptanoyl-CoA + NAD+ -> 2,6-Dimethyl-5-methylene-3-oxo-heptanoyl-CoA + H+_c + NADH in the cytosol. ketose-bisphosphate aldolase class-II family protein, encoded by AT1G18270 or AT3G03330 or IBR1.
- 2,6-Dimethyl-5-methylene-3-oxo-heptanoyl-CoA + CoA_c -> 3-Isopropylbut-3-enoyl-CoA + Propanoyl-CoA in the cytosol. branched chain alpha-keto acid dehydrogenase E2 subunit (din3), encoded by CTF7.
- 3-Isopropylbut-3-enoyl-CoA + H2O_c -> 3-Isopropylbut-3-enoic acid + CoA_c in the cytosol. acyl-CoA thioesterase family protein, encoded by FATB or FaTA or AT4G00520.
- H2O_c + trans-2-Methyl-5-isopropylhexa-2,5-dienoyl-CoA -> 3-Hydroxy-2,6-dimethyl-5-methylene-heptanoyl-CoA in the cytosol. enoyl-CoA hydratase/isomerase family protein, encoded by MFP2 or ECHIA or AT4G16800 or AIM1.
- Pinocarveol -> H+_c + Pinocarvone in the cytosol. ketose-bisphosphate aldolase class-II family protein, encoded by AT1G18270 or AT3G03330 or IBR1.
- 2-Hydroxy-4-isopropenylcyclohexane-1-carboxyl-CoA + Acceptor -> 4-Isopropenyl-2-oxy-cyclohexanecarboxyl-CoA + Reduced acceptor in the cytosol. ketose-bisphosphate aldolase class-II family protein, encoded by AT1G18270 or AT3G03330 or IBR1.
- Reduced acceptor + alpha-Pinene -> Acceptor + H2O_c + Myrtenol in the cytosol. cytochrome P450, putative, encoded by CYP78A8 or CYP86A4 or CYP77B1 or CYP71A18 or CYP71B28 or CYP71B29 or CYP78A5 or CYP71A12 or CYP71A13 or LYC or CYP90D1 or CYP71B16 or CYP71B17 or CYP71B19 or CYP71B21 or CYP71B22 or CYP71B23 or CYP71B3 or CYP71B24 or CYP71B25 or CYP71B4 or CYP71B26 or CYP71B34 or CYP71B35 or CYP71B36 or PAD3 or BR6OX2 or CYP71B38 or BT2 or CYP76G1 or CYP71B5 or CYP71B30P or CYP71B31 or CYP94D2 or DES-1-LIKE or CYP71A19 or CYP71A20 or CYP705A2 or CYP705A3 or CYP82C4 or FAH1 or ROT3 or CYP81H1 or CYP81D5 or CYP81D4 or CYP81D3 or CYP81D2 or CYP81D8 or CYP81F3 or CYP81F4 or CYP91A2 or CYP84A4 or CYP77A9 or CYP77A4 or CPD or CYP78A7 or CYP86B1 or CYP71A15 or CYP71A14 or CYP71B11 or CYP71B12 or CYP71B13 or CYP71B14 or CYP81D1 or BR6OX1 or CYP71A16 or CYP96A4 or LUT2 or CYP81F2 or CYP71B10 or CYP86A1.
- Acceptor + Myrtenol + Oxygen_c -> 2 H2O_c + Myrtenal + Reduced acceptor in the cytosol. ketose-bisphosphate aldolase class-II family protein, encoded by AT1G18270 or AT3G03330 or IBR1.